A KEGG organism pathway
Organism: Miscanthus floridulus (Eukaryotes > Plants > Monocots > Grass family) (part 2 of 2)
Genes are placed on KEGG's reference pathway by orthology. The organism may not use every step.

Reaction sequence 14:
Step 1: Tetrahydrofolate => 5,10-Methylenetetrahydrofolate. 5,10-Methylenetetrahydrofolate + Glycine + H2O <=> Tetrahydrofolate + L-Serine (R00945, EC 2.1.2.1). Catalysed by glycine hydroxymethyltransferase: 136450860, 136456922, 136456930, 136457700, 136483766, 136486814, 136505893, 136508274, 136518871.
Step 2: 5,10-Methylenetetrahydrofolate <=> 5,10-Methenyltetrahydrofolate. 5,10-Methylenetetrahydrofolate + NADP+ <=> 5,10-Methenyltetrahydrofolate + NADPH (R01220, EC 1.5.1.5). Catalysed by methylenetetrahydrofolate dehydrogenase (NADP+) / methenyltetrahydrofolate cyclohydrolase: 136466528, 136475558, 136510203, 136512360, 136516999.
Step 3: 5,10-Methenyltetrahydrofolate <=> 10-Formyltetrahydrofolate. 5,10-Methenyltetrahydrofolate + H2O <=> 10-Formyltetrahydrofolate + H+ (R01655, EC 3.5.4.9). Catalysed by methylenetetrahydrofolate dehydrogenase (NADP+) / methenyltetrahydrofolate cyclohydrolase: 136466528, 136475558, 136510203, 136512360, 136516999.
Step 4: 10-Formyltetrahydrofolate => Tetrahydrofolate. Tetrahydrofolate + Formate + ATP <=> ADP + Orthophosphate + 10-Formyltetrahydrofolate (R00943, EC 6.3.4.3). Catalysed by formate--tetrahydrofolate ligase: 136541996, 136551885.

Reaction sequence 15:
Step 1: Octanoyl-[acp] => [Lipoyl-carrier protein E2]-N6-octanoyl-L-lysine. Octanoyl-[acp] + Lipoyl-carrier protein E2 <=> [Lipoyl-carrier protein E2]-N6-octanoyl-L-lysine + Acyl-carrier protein (R12427, EC 2.3.1.181). Catalysed by lipoyl(octanoyl) transferase: 136450551, 136452949, 136505192, 136509355.
Step 2: [Lipoyl-carrier protein E2]-N6-octanoyl-L-lysine => Enzyme N6-(dihydrolipoyl)lysine. [Lipoyl-carrier protein E2]-N6-octanoyl-L-lysine + [Fe-S] cluster scaffold protein carrying a [4Fe-4S]2+ cluster + 2 S-Adenosyl-L-methionine + 2 Reduced [2Fe-2S] ferredoxin + 8 H+ <=> Enzyme N6-(dihydrolipoyl)lysine + [Fe-S] cluster scaffold protein + 2 Hydrogen sulfide + 4 Fe2+ + 2 L-Methionine + 2 5'-Deoxyadenosine + 2 Oxidized [2Fe-2S] ferredoxin (R12423, EC 2.8.1.8). Catalysed by lipoyl synthase: 136453070, 136456618, 136493082, 136497358, 136513337, 136515964, 136518441.
Step 3: From the substrate of step 1: Octanoyl-[acp] => [Glycine cleavage system H]-N6-octanoyl-L-lysine. Octanoyl-[acp] + Glycine cleavage system H <=> [Glycine cleavage system H]-N6-octanoyl-L-lysine + Acyl-carrier protein (R12428, EC 2.3.1.181). Catalysed by lipoyl(octanoyl) transferase: 136450551, 136452949, 136505192, 136509355; lipoyl(octanoyl) transferase 2: 136499854, 136531702, 136534514, 136540003.
Step 4: [Glycine cleavage system H]-N6-octanoyl-L-lysine => Dihydrolipoylprotein. [Glycine cleavage system H]-N6-octanoyl-L-lysine + [Fe-S] cluster scaffold protein carrying a [4Fe-4S]2+ cluster + 2 S-Adenosyl-L-methionine + 2 Reduced [2Fe-2S] ferredoxin + 8 H+ <=> Dihydrolipoylprotein + [Fe-S] cluster scaffold protein + 2 Hydrogen sulfide + 4 Fe2+ + 2 L-Methionine + 2 5'-Deoxyadenosine + 2 Oxidized [2Fe-2S] ferredoxin (R12424, EC 2.8.1.8). Catalysed by lipoyl synthase: 136453070, 136456618, 136493082, 136497358, 136513337, 136515964, 136518441.

Reaction sequence 16:
Step 1: L-Glutamate => gamma-L-Glutamyl-L-cysteine. ATP + L-Glutamate + L-Cysteine <=> ADP + Orthophosphate + gamma-L-Glutamyl-L-cysteine (R00894, EC 6.3.2.2). Catalysed by glutamate---cysteine ligase: 136511426, 136515022, 136533268.
Step 2: gamma-L-Glutamyl-L-cysteine => Glutathione. ATP + gamma-L-Glutamyl-L-cysteine + Glycine <=> ADP + Orthophosphate + Glutathione (R00497, EC 6.3.2.3). Catalysed by glutathione synthase: 136485567, 136503409, 136505017, 136505213, 136507834, 136508288, 136532867.

Reaction sequence 17:
Step 1: Homogentisate + all-trans-Nonaprenyl diphosphate => 2-Methyl-6-solanyl-1,4-benzoquinol. Homogentisate + all-trans-Nonaprenyl diphosphate <=> 2-Methyl-6-solanyl-1,4-benzoquinol + Diphosphate + CO2 (R08782, EC 2.5.1.117). Catalysed by homogentisate solanesyltransferase: 136542535, 136550322.
Step 2: 2-Methyl-6-solanyl-1,4-benzoquinol => Plastoquinol-9. S-Adenosyl-L-methionine + 2-Methyl-6-solanyl-1,4-benzoquinol <=> S-Adenosyl-L-homocysteine + Plastoquinol-9 (R10709, EC 2.1.1.295). Catalysed by MPBQ/MSBQ methyltransferase: 136509299.

Reaction sequence 18 (genes listed for only part of it):
Step 1: Malonyl-[acyl-carrier protein] => Malonyl-[acp] methyl ester. Reaction R09543. No gene is listed for this step.
Step 2: Malonyl-[acp] methyl ester => 3-Ketoglutaryl-[acp] methyl ester. Malonyl-[acp] methyl ester + Malonyl-[acyl-carrier protein] <=> 3-Ketoglutaryl-[acp] methyl ester + CO2 + Acyl-carrier protein (R10115, EC 2.3.1.179). Catalysed by 3-oxoacyl-[acyl-carrier-protein] synthase II: 136462954, 136466797, 136471338, 136520225, 136527105, 136530431, 136533071, 136542253, 136542299, 136542612, 136547241, 136550380, 136550424.
Step 3: 3-Ketoglutaryl-[acp] methyl ester => 3-Hydroxyglutaryl-[acp] methyl ester. 3-Ketoglutaryl-[acp] methyl ester + NADPH + H+ <=> 3-Hydroxyglutaryl-[acp] methyl ester + NADP+ (R10116, EC 1.1.1.100). Catalysed by 3-oxoacyl-[acyl-carrier protein] reductase: 136464684, 136467057, 136473858, 136487942, 136487998, 136488008, 136494727, 136496991, 136503317, 136505682, 136536694, 136536708, 136538982, 136538988, 136538991, 136539626, 136541259, 136546051.
Step 4: 3-Hydroxyglutaryl-[acp] methyl ester => Enoylglutaryl-[acp] methyl ester. 3-Hydroxyglutaryl-[acp] methyl ester <=> Enoylglutaryl-[acp] methyl ester + H2O (R10117, EC 4.2.1.59). Catalysed by 3-hydroxyacyl-[acyl-carrier-protein] dehydratase: 136471838, 136471938, 136501288, 136514288, 136518189, 136518312.
Step 5: Enoylglutaryl-[acp] methyl ester => Glutaryl-[acp] methyl ester. Enoylglutaryl-[acp] methyl ester + NADPH + H+ <=> Glutaryl-[acp] methyl ester + NADP+ (R10118, EC 1.3.1.10). Catalysed by enoyl-[acyl-carrier protein] reductase I: 136500424, 136548541.
Step 6: Glutaryl-[acp] methyl ester => 3-Ketopimeloyl-[acp] methyl ester. Glutaryl-[acp] methyl ester + Malonyl-[acyl-carrier protein] <=> 3-Ketopimeloyl-[acp] methyl ester + CO2 + Acyl-carrier protein (R10119, EC 2.3.1.179). Catalysed by 3-oxoacyl-[acyl-carrier-protein] synthase II: 136462954, 136466797, 136471338, 136520225, 136527105, 136530431, 136533071, 136542253, 136542299, 136542612, 136547241, 136550380, 136550424.
Step 7: 3-Ketopimeloyl-[acp] methyl ester => 3-Hydroxypimeloyl-[acp] methyl ester. 3-Ketopimeloyl-[acp] methyl ester + NADPH + H+ <=> 3-Hydroxypimeloyl-[acp] methyl ester + NADP+ (R10120, EC 1.1.1.100). Catalysed by 3-oxoacyl-[acyl-carrier protein] reductase: 136464684, 136467057, 136473858, 136487942, 136487998, 136488008, 136494727, 136496991, 136503317, 136505682, 136536694, 136536708, 136538982, 136538988, 136538991, 136539626, 136541259, 136546051.
Step 8: 3-Hydroxypimeloyl-[acp] methyl ester => Enoylpimeloyl-[acp] methyl ester. 3-Hydroxypimeloyl-[acp] methyl ester <=> Enoylpimeloyl-[acp] methyl ester + H2O (R10121, EC 4.2.1.59). Catalysed by 3-hydroxyacyl-[acyl-carrier-protein] dehydratase: 136471838, 136471938, 136501288, 136514288, 136518189, 136518312.
Step 9: Enoylpimeloyl-[acp] methyl ester => Pimeloyl-[acyl-carrier protein] methyl ester. Enoylpimeloyl-[acp] methyl ester + NADPH + H+ <=> Pimeloyl-[acyl-carrier protein] methyl ester + NADP+ (R10122, EC 1.3.1.10). Catalysed by enoyl-[acyl-carrier protein] reductase I: 136500424, 136548541.
Step 10: Pimeloyl-[acyl-carrier protein] methyl ester => Pimeloyl-[acyl-carrier protein]. Reaction R09725. No gene is listed for this step.

Reaction sequence 19 (genes listed for only part of it):
Step 1: L-Glutamyl-tRNA(Glu) => (S)-4-Amino-5-oxopentanoate. Reaction R04109 (136497689, 136534984, 136535719, 136538828), as in step 2 of reaction sequence 1.
Step 2: (S)-4-Amino-5-oxopentanoate => 5-Aminolevulinate. Reaction R02272 (136511953, 136516764), as in step 3 of reaction sequence 1.
Step 3: 5-Aminolevulinate => Porphobilinogen. Reaction R00036 (136519905, 136526896, 136526946), as in step 4 of reaction sequence 1.
Step 4: Porphobilinogen => Hydroxymethylbilane. Reaction R00084 (136475803), as in step 5 of reaction sequence 1.
Step 5: Hydroxymethylbilane => Uroporphyrinogen III. Reaction R03165 (136505527, 136540518), as in step 6 of reaction sequence 1.
Step 6: Uroporphyrinogen III => Coproporphyrinogen III. Reaction R03197 (136450175, 136458524, 136496738, 136499488, 136539889), as in step 7 of reaction sequence 1.
Step 7: Coproporphyrinogen III => Coproporphyrin III. Coproporphyrinogen III + 3 Oxygen <=> Coproporphyrin III + 3 Hydrogen peroxide (R04178, EC 1.3.3.15). Catalysed by protoporphyrinogen/coproporphyrinogen III oxidase: 136449865, 136455963, 136493176, 136534719.
Step 8: Coproporphyrin III => Fe-coproporphyrin III. Fe-coproporphyrin III + 2 H+ <=> Coproporphyrin III + Fe2+ (R11329, EC 4.99.1.9). Catalysed by protoporphyrin/coproporphyrin ferrochelatase: 136466428, 136467154, 136470806, 136470893, 136473887, 136477515, 136534237, 136541823, 136549740.
Step 9: Fe-coproporphyrin III => Heme. Reaction R11522. No gene is listed for this step.

Reaction sequence 20 (genes listed for only part of it):
Step 1: L-Glutamyl-tRNA(Glu) => (S)-4-Amino-5-oxopentanoate. Reaction R04109 (136497689, 136534984, 136535719, 136538828), as in step 2 of reaction sequence 1.
Step 2: (S)-4-Amino-5-oxopentanoate => 5-Aminolevulinate. Reaction R02272 (136511953, 136516764), as in step 3 of reaction sequence 1.
Step 3: 5-Aminolevulinate => Porphobilinogen. Reaction R00036 (136519905, 136526896, 136526946), as in step 4 of reaction sequence 1.
Step 4: Porphobilinogen => Hydroxymethylbilane. Reaction R00084 (136475803), as in step 5 of reaction sequence 1.
Step 5: Hydroxymethylbilane => Uroporphyrinogen III. Reaction R03165 (136505527, 136540518), as in step 6 of reaction sequence 1.
Step 6: Uroporphyrinogen III => Precorrin 2. 2 S-Adenosyl-L-methionine + Uroporphyrinogen III <=> 2 S-Adenosyl-L-homocysteine + Precorrin 2 (R03194, EC 2.1.1.107). Catalysed by uroporphyrin-III C-methyltransferase: 136450195, 136452539, 136531237, 136531239.
Step 7: Precorrin 2 => Sirohydrochlorin. Reaction R03947. No gene is listed for this step.
Step 8: Sirohydrochlorin => Siroheme. Siroheme + 2 H+ <=> Fe2+ + Sirohydrochlorin (R02864, EC 4.99.1.4). Catalysed by sirohydrochlorin ferrochelatase: 136463265, 136471725, 136502812.

Reaction sequence 21 (genes listed for only part of it):
Step 1: 4-Hydroxybenzoate + all-trans-Polyprenyl diphosphate => 4-Hydroxy-3-polyprenylbenzoate. all-trans-Polyprenyl diphosphate + 4-Hydroxybenzoate <=> 4-Hydroxy-3-polyprenylbenzoate + Diphosphate (R05000, EC 2.5.1.39). Catalysed by 4-hydroxybenzoate polyprenyltransferase: 136468068, 136468110, 136475264, 136478393, 136491778, 136495681.
Step 2: 4-Hydroxy-3-polyprenylbenzoate => 3,4-Dihydroxy-5-polyprenylbenzoate. 4-Hydroxy-3-polyprenylbenzoate + 2 Reduced [2Fe-2S] ferredoxin + Oxygen + 2 H+ <=> 3,4-Dihydroxy-5-polyprenylbenzoate + 2 Oxidized [2Fe-2S] ferredoxin + H2O (R08770, EC 1.14.15.45). Catalysed by 4-hydroxy-3-polyprenylbenzoate 5-hydroxylase / 2-methoxy-6-polyprenylphenol 4-hydroxylase: 136480400, 136504749, 136532854.
Step 3: 3,4-Dihydroxy-5-polyprenylbenzoate => 3-Methoxy-4-hydroxy-5-polyprenylbenzoate. 3,4-Dihydroxy-5-polyprenylbenzoate + S-Adenosyl-L-methionine <=> 3-Methoxy-4-hydroxy-5-polyprenylbenzoate + S-Adenosyl-L-homocysteine (R08771, EC 2.1.1.114). Catalysed by polyprenyldihydroxybenzoate methyltransferase / 3-demethylubiquinol 3-O-methyltransferase: 136519892, 136522058, 136528212.
Step 4: 3-Methoxy-4-hydroxy-5-polyprenylbenzoate => 2-Polyprenyl-6-methoxyphenol. 3-Methoxy-4-hydroxy-5-polyprenylbenzoate <=> 2-Polyprenyl-6-methoxyphenol + CO2 (R08772, EC 4.1.1.130). Catalysed by 4-hydroxy-3-methoxy-5-polyprenylbenzoate decarboxylase: 136492750, 136494074, 136497959.
Step 5: 2-Polyprenyl-6-methoxyphenol => 2-Methoxy-6-all-trans-polyprenyl-1,4-benzoquinol. 2-Polyprenyl-6-methoxyphenol + 2 Reduced [2Fe-2S] ferredoxin + Oxygen + 2 H+ <=> 2-Methoxy-6-all-trans-polyprenyl-1,4-benzoquinol + 2 Oxidized [2Fe-2S] ferredoxin + H2O (R13426, EC 1.14.15.46). Catalysed by 4-hydroxy-3-polyprenylbenzoate 5-hydroxylase / 2-methoxy-6-polyprenylphenol 4-hydroxylase: 136480400, 136504749, 136532854.
Step 6: 2-Methoxy-6-all-trans-polyprenyl-1,4-benzoquinol => 5-Methoxy-2-methyl-3-(all-trans-polyprenyl)benzene-1,4-diol. S-Adenosyl-L-methionine + 2-Methoxy-6-all-trans-polyprenyl-1,4-benzoquinol <=> S-Adenosyl-L-homocysteine + 5-Methoxy-2-methyl-3-(all-trans-polyprenyl)benzene-1,4-diol (R09737, EC 2.1.1.201). Catalysed by 2-methoxy-6-polyprenyl-1,4-benzoquinol methylase: 136460000, 136531117.
Step 7: 5-Methoxy-2-methyl-3-(all-trans-polyprenyl)benzene-1,4-diol => 2-Polyprenyl-3-methyl-6-methoxy-1,4-benzoquinone. Reaction R13456. No gene is listed for this step.
Step 8: 2-Polyprenyl-3-methyl-6-methoxy-1,4-benzoquinone => 2-Polyprenyl-3-methyl-5-hydroxy-6-methoxy-1,4-benzoquinone. Reaction R13408. No gene is listed for this step.
Step 9: 2-Polyprenyl-3-methyl-5-hydroxy-6-methoxy-1,4-benzoquinone => Ubiquinone. 2-Polyprenyl-3-methyl-5-hydroxy-6-methoxy-1,4-benzoquinone + S-Adenosyl-L-methionine <=> Ubiquinone + S-Adenosyl-L-homocysteine (R08781, EC 2.1.1.64). Catalysed by polyprenyldihydroxybenzoate methyltransferase / 3-demethylubiquinol 3-O-methyltransferase: 136519892, 136522058, 136528212.

Reaction sequence 22 (genes listed for only part of it):
Step 1: D-Glucose 1-phosphate => UDP-glucose. UTP + D-Glucose 1-phosphate <=> Diphosphate + UDP-glucose (R00289, EC 2.7.7.9). Catalysed by UTP--glucose-1-phosphate uridylyltransferase: 136475476, 136534590, 136542239, 136550109, 136550110.
Step 2: UDP-glucose => UDP-glucuronate. UDP-glucose + H2O + 2 NAD+ <=> UDP-glucuronate + 2 NADH + 2 H+ (R00286, EC 1.1.1.22). Catalysed by UDPglucose 6-dehydrogenase: 136467535, 136467624, 136471678, 136482960, 136517526, 136524161, 136531372, 136535524, 136541324, 136550163, 136550227.
Step 3: UDP-glucuronate => beta-D-Glucuronoside. Reaction R01383. No gene is listed for this step.
Step 4: beta-D-Glucuronoside => D-Glucuronate. Reaction R01478. No gene is listed for this step.
Step 5: D-Glucuronate => L-Gulonate. L-Gulonate + NADP+ <=> D-Glucuronate + NADPH + H+ (R01481, EC 1.1.1.2). Catalysed by alcohol dehydrogenase (NADP+): 136450731, 136450732, 136453538, 136456831, 136456832, 136459415, 136513434, 136513435, 136513437, 136514356, 136514358, 136517937.
Step 6: L-Gulonate => L-Gulono-1,4-lactone. Reaction R02933. No gene is listed for this step.
Step 7: L-Gulono-1,4-lactone => Ascorbate. L-Gulono-1,4-lactone + Oxygen <=> L-xylo-Hexulonolactone + Hydrogen peroxide (R03184, EC 1.1.3.8). Catalysed by L-gulonolactone oxidase: 136465556, 136472451, 136476281, 136483510, 136484206, 136501044, 136509367, 136520978. Then: Ascorbate <=> L-xylo-Hexulonolactone (R00647). Non-enzymatic. Alternatively: L-Gulono-1,4-lactone + Oxygen <=> Ascorbate + Hydrogen peroxide (R10053, EC 1.1.3.8). Catalysed by L-gulonolactone oxidase: 136465556, 136472451, 136476281, 136483510, 136484206, 136501044, 136509367, 136520978.

Reaction sequence 23 (genes listed for only part of it):
Step 1: L-Valine <=> 3-Methyl-2-oxobutanoic acid. L-Valine + 2-Oxoglutarate <=> 3-Methyl-2-oxobutanoic acid + L-Glutamate (R01214, EC 2.6.1.42). Catalysed by branched-chain amino acid aminotransferase: 136450876, 136533332, 136549500, 136549637.
Step 2: 3-Methyl-2-oxobutanoic acid => 2-Dehydropantoate. 5,10-Methylenetetrahydrofolate + 3-Methyl-2-oxobutanoic acid + H2O <=> Tetrahydrofolate + 2-Dehydropantoate (R01226, EC 2.1.2.11). Catalysed by 3-methyl-2-oxobutanoate hydroxymethyltransferase: 136456626, 136457404, 136459109, 136461509.
Step 3: 2-Dehydropantoate => (R)-Pantoate. Reaction R02472. No gene is listed for this step.
Step 4: New starting compound: L-Aspartate => beta-Alanine. Reaction R00489. No gene is listed for this step.
Step 5: (R)-Pantoate + beta-Alanine => Pantothenate. ATP + (R)-Pantoate + beta-Alanine <=> AMP + Diphosphate + Pantothenate (R02473, EC 6.3.2.1). Catalysed by pantoate--beta-alanine ligase: 136457168, 136517916, 136518837.

Further reactions:
  2-Oxo-3-hydroxy-4-phosphobutanoate <=> O-Phospho-4-hydroxy-L-threonine. O-Phospho-4-hydroxy-L-threonine + 2-Oxoglutarate <=> 2-Oxo-3-hydroxy-4-phosphobutanoate + L-Glutamate (R05085, EC 2.6.1.52). Catalysed by phosphoserine aminotransferase: 136506996, 136507004, 136507404, 136540633.
  Pyridoxine phosphate => Pyridoxal phosphate. Pyridoxine phosphate + Oxygen <=> Hydrogen peroxide + Pyridoxal phosphate (R00278, EC 1.4.3.5). Catalysed by pyridoxamine 5'-phosphate oxidase: 136509347, 136540788.
  L-Glutamine => Carbamoyl phosphate. 2 ATP + L-Glutamine + HCO3- + H2O <=> 2 ADP + Orthophosphate + L-Glutamate + Carbamoyl phosphate (R00575, EC 6.3.5.5). Catalysed by carbamoyl-phosphate synthase large subunit: 136450057, 136458385; carbamoyl-phosphate synthase small subunit: 136464475, 136467595, 136474644, 136531501.
  Carbamoyl phosphate => N-Carbamoyl-L-aspartate. Carbamoyl phosphate + L-Aspartate <=> Orthophosphate + N-Carbamoyl-L-aspartate (R01397, EC 2.1.3.2). Catalysed by aspartate carbamoyltransferase catalytic subunit: 136471782, 136471880, 136501468.
  N-Carbamoyl-L-aspartate => (S)-Dihydroorotate. (S)-Dihydroorotate + H2O <=> N-Carbamoyl-L-aspartate (R01993, EC 3.5.2.3). Catalysed by dihydroorotase: 136450449, 136453226, 136458986.
  (S)-Dihydroorotate => Orotate. (S)-Dihydroorotate + Quinone <=> Orotate + Hydroquinone (R01868, EC 1.3.5.2). Catalysed by dihydroorotate dehydrogenase: 136494110, 136494228, 136497981.
  Orotate + 5-Phospho-alpha-D-ribose 1-diphosphate => Orotidine 5'-phosphate. Orotidine 5'-phosphate + Diphosphate <=> Orotate + 5-Phospho-alpha-D-ribose 1-diphosphate (R01870, EC 2.4.2.10). Catalysed by uridine monophosphate synthetase: 136454020, 136454022, 136457214, 136459913, 136459914, 136460010.
  Orotidine 5'-phosphate => UMP. Orotidine 5'-phosphate <=> UMP + CO2 (R00965, EC 4.1.1.23). Catalysed by uridine monophosphate synthetase: 136454020, 136454022, 136457214, 136459913, 136459914, 136460010.
  3-Aminopropanal => beta-Alanine. 3-Aminopropanal + NAD+ + H2O <=> beta-Alanine + NADH + H+ (R00904, EC 1.2.1.3). Catalysed by aldehyde dehydrogenase (NAD+): 136474464, 136474487, 136481633, 136481640, 136486456, 136492220, 136497237, 136497409, 136508151, 136520222, 136527174, 136547525, 136547571.
  8-Amino-7-(carboxyamino)nonanoate => Dethiobiotin. 8-Amino-7-(carboxyamino)nonanoate + ATP <=> Dethiobiotin + ADP + Orthophosphate (R12934, EC 6.3.3.3). Catalysed by bifunctional dethiobiotin synthetase / spermidine---8-amino-7-oxononanoate transaminase: 136540440.
  D-Ribose 5-phosphate + D-Glyceraldehyde 3-phosphate + L-Glutamine => Pyridoxal phosphate. D-Ribose 5-phosphate + D-Glyceraldehyde 3-phosphate + L-Glutamine <=> Pyridoxal phosphate + L-Glutamate + 3 H2O + Orthophosphate (R10089, EC 4.3.3.6). Catalysed by pyridoxal 5'-phosphate synthase pdxS subunit: 136507660, 136541339, 136549296, 136550757; pyridoxal 5'-phosphate synthase pdxT subunit: 136462493, 136462661, 136471015.
  Chorismate => 4-Amino-4-deoxychorismate. Chorismate + L-Glutamine <=> 4-Amino-4-deoxychorismate + L-Glutamate (R01716, EC 2.6.1.85). Catalysed by para-aminobenzoate synthetase: 136520961, 136526832.
  4-Amino-4-deoxychorismate => 4-Aminobenzoate. 4-Amino-4-deoxychorismate <=> 4-Aminobenzoate + Pyruvate (R05553, EC 4.1.3.38). Catalysed by 4-amino-4-deoxychorismate lyase: 136463226, 136467000, 136471583, 136518736, 136553247.
  Phylloquinone => Phylloquinol. Phylloquinone + NADH + H+ <=> Phylloquinol + NAD+ (R03816, EC 1.6.5.2). Catalysed by NAD(P)H dehydrogenase (quinone): 136450533, 136453360, 136456687, 136473981, 136488719, 136511877, 136517539, 136518409, 136518447, 136522974, 136522992, 136532152, 136539058, 136544927, 136544929, 136549301, 136550760, 136551211.
  Heme => Heme O. Heme + H2O + trans,trans-Farnesyl diphosphate <=> Heme O + Diphosphate (R07411, EC 2.5.1.141). Catalysed by heme o synthase: 136506049, 136506577, 136540590.
  Heme O => Heme A. Heme O + H2O + 2 Acceptor <=> Heme A + 2 Reduced acceptor (R07412, EC 1.17.99.9). Catalysed by heme a synthase: 136472787, 136500549.
  GTP => 7,8-Dihydroneopterin 3'-triphosphate. GTP + H2O <=> 7,8-Dihydroneopterin 3'-triphosphate + Formate (R00424, EC 3.5.4.16). Catalysed by GTP cyclohydrolase IA: 136493990, 136496740.
  4-Methyl-5-(2-phosphooxyethyl)thiazole + 4-Amino-5-hydroxymethyl-2-methylpyrimidine diphosphate => Thiamin monophosphate. 4-Amino-5-hydroxymethyl-2-methylpyrimidine diphosphate + 4-Methyl-5-(2-phosphooxyethyl)thiazole <=> Diphosphate + Thiamin monophosphate (R03223, EC 2.5.1.3). Catalysed by hydroxymethylpyrimidine kinase / phosphomethylpyrimidine kinase / thiamine-phosphate diphosphorylase: 136507990.
  Menaquinone => Menaquinol. Menaquinone + H+ + NADH <=> Menaquinol + NAD+ (R02964, EC 1.6.5.2). Catalysed by NAD(P)H dehydrogenase (quinone): 136450533, 136453360, 136456687, 136473981, 136488719, 136511877, 136517539, 136518409, 136518447, 136522974, 136522992, 136532152, 136539058, 136544927, 136544929, 136549301, 136550760, 136551211.
  NAD+ => NADP+. ATP + NAD+ <=> ADP + NADP+ (R00104, EC 2.7.1.23). Catalysed by NAD+ kinase: 136451116, 136457143, 136457219, 136483630, 136483631, 136483634, 136511885, 136512003, 136514877, 136541878, 136551636.
  Dihydrofolate <=> Folate. Dihydrofolate + NAD+ <=> Folate + NADH + H+ (R02235, EC 1.5.1.3). Catalysed by dihydrofolate reductase / thymidylate synthase: 136481906, 136483752, 136484999, 136486805, 136505104, 136508437, 136508568.
  Folate => Tetrahydrofolate. Tetrahydrofolate + 2 NAD+ <=> Folate + 2 NADH + 2 H+ (R00937, EC 1.5.1.3). Catalysed by dihydrofolate reductase / thymidylate synthase: 136481906, 136483752, 136484999, 136486805, 136505104, 136508437, 136508568.
  Tetrahydrofolate <=> THF-L-glutamate. ATP + Tetrahydrofolate + L-Glutamate <=> ADP + Orthophosphate + THF-L-glutamate (R00942, EC 6.3.2.17). Catalysed by folylpolyglutamate synthase: 136450645, 136524292.
  Folate => Tetrahydrofolate. Tetrahydrofolate + 2 NADP+ <=> Folate + 2 NADPH + 2 H+ (R00940, EC 1.5.1.3). Catalysed by dihydrofolate reductase / thymidylate synthase: 136481906, 136483752, 136484999, 136486805, 136505104, 136508437, 136508568.
  Dihydrofolate <=> Folate. Dihydrofolate + NADP+ <=> Folate + NADPH + H+ (R02236, EC 1.5.1.3). Catalysed by dihydrofolate reductase / thymidylate synthase: 136481906, 136483752, 136484999, 136486805, 136505104, 136508437, 136508568.
  UDP-glucuronate <=> UDP-D-galacturonate (R01385, EC 5.1.3.6). Catalysed by UDP-glucuronate 4-epimerase: 136467891, 136472882, 136475075, 136475318, 136476819, 136501481, 136521693, 136528183, 136534491, 136537138, 136540284, 136546558, 136548654, 136552076.
  4-Amino-5-hydroxymethyl-2-methylpyrimidine => 4-Amino-2-methyl-5-(phosphooxymethyl)pyrimidine. ATP + 4-Amino-5-hydroxymethyl-2-methylpyrimidine <=> ADP + 4-Amino-2-methyl-5-(phosphooxymethyl)pyrimidine (R03471, EC 2.7.1.49). Catalysed by hydroxymethylpyrimidine kinase / phosphomethylpyrimidine kinase / thiamine-phosphate diphosphorylase: 136507990.
  5-(2-Hydroxyethyl)-4-methylthiazole => 4-Methyl-5-(2-phosphooxyethyl)thiazole. ATP + 5-(2-Hydroxyethyl)-4-methylthiazole <=> ADP + 4-Methyl-5-(2-phosphooxyethyl)thiazole (R04448, EC 2.7.1.50). Catalysed by hydroxyethylthiazole kinase: 136452184.
  Enzyme N6-(dihydrolipoyl)lysine <=> Enzyme N6-(lipoyl)lysine. Enzyme N6-(dihydrolipoyl)lysine + NAD+ <=> Enzyme N6-(lipoyl)lysine + NADH + H+ (R07618, EC 1.8.1.4). Catalysed by dihydrolipoyl dehydrogenase: 136449922, 136449943, 136510535, 136512245, 136512484, 136516700, 136516838.
  Pyridoxal <=> Pyridoxal phosphate. Pyridoxal phosphate + H2O <=> Pyridoxal + Orthophosphate (R00173, EC 3.1.3.74). Catalysed by pyridoxal phosphate phosphatase PHOSPHO2: 136450131, 136452362, 136471481, 136476044, 136530794.
  Pyridoxal <=> Pyridoxal phosphate. ATP + Pyridoxal <=> ADP + Pyridoxal phosphate (R00174, EC 2.7.1.35). Catalysed by pyridoxine kinase: 136505257, 136509160.
  L-Methionine => S-Adenosyl-L-methionine. Orthophosphate + Diphosphate + S-Adenosyl-L-methionine <=> ATP + L-Methionine + H2O (R00177, EC 2.5.1.6). Catalysed by S-adenosylmethionine synthetase: 136449872, 136449916, 136452065, 136456002, 136514413, 136518763.
  Nicotinamide => Nicotinate. Nicotinamide + H2O <=> Nicotinate + Ammonia (R01268, EC 3.5.1.19). Catalysed by nicotinamidase: 136462299, 136463754, 136474185; nicotinamidase: 136497886.
  Nicotinate => Nicotinate D-ribonucleotide. Nicotinate D-ribonucleotide + Diphosphate + ADP + Orthophosphate <=> Nicotinate + 5-Phospho-alpha-D-ribose 1-diphosphate + ATP + H2O + H+ (R01724, EC 6.3.4.21). Catalysed by nicotinate phosphoribosyltransferase: 136494947, 136497177, 136504189, 136504270, 136514199.
  Pyridoxine <=> Pyridoxine phosphate. ATP + Pyridoxine <=> ADP + Pyridoxine phosphate (R01909, EC 2.7.1.35). Catalysed by pyridoxine kinase: 136505257, 136509160.
  Pyridoxine <=> Pyridoxine phosphate. Pyridoxine + Orthophosphate <=> Pyridoxine phosphate + H2O (R01911, EC 3.1.3.74). Catalysed by pyridoxal phosphate phosphatase PHOSPHO2: 136450131, 136452362, 136471481, 136476044, 136530794.
  3-(4-Hydroxyphenyl)pyruvate => Homogentisate. 3-(4-Hydroxyphenyl)pyruvate + Oxygen <=> Homogentisate + CO2 (R02521, EC 1.13.11.27). Catalysed by 4-hydroxyphenylpyruvate dioxygenase: 136475798, 136532171, 136543708, 136543711, 136543712, 136543713, 136543752, 136543753.
  L-Cysteine => [Enzyme]-S-sulfanylcysteine. [Enzyme]-cysteine + L-Cysteine <=> [Enzyme]-S-sulfanylcysteine + L-Alanine (R07460, EC 2.8.1.7). Catalysed by cysteine desulfurase: 136546065.
  THF-polyglutamate <=> THF-polyglutamate. ATP + THF-polyglutamate(n) + L-Glutamate <=> ADP + Orthophosphate + THF-polyglutamate(n+1) (R04241, EC 6.3.2.17). Catalysed by folylpolyglutamate synthase: 136450645, 136524292.
  THF-polyglutamate => Tetrahydrofolate. THF-polyglutamate + (n-1) H2O <=> Tetrahydrofolate + (n-1) L-Glutamate (R04242, EC 3.4.19.9). Catalysed by gamma-glutamyl hydrolase: 136512093, 136512270, 136516952, 136517485.

This pathway is Biosynthesis of cofactors - Miscanthus floridulus.
KEGG pathway mflo01240

Modules complete in this genome:
  Tocopherol/tocotorienol biosynthesis, homogentisate + phytyl/geranylgeranyl-PP => tocopherol/tocotorienol (M00112)
  Riboflavin biosynthesis, plants and bacteria, GTP => riboflavin/FMN/FAD (M00125)
  Tetrahydrofolate biosynthesis, GTP => THF (M00126)
  Adenine ribonucleotide biosynthesis, IMP => ADP,ATP (M00049)
  Pyrimidine ribonucleotide biosynthesis, UMP => UDP/UTP,CDP/CTP (M00052)
  C1-unit interconversion, prokaryotes (M00140)
  Ascorbate biosynthesis, plants, fructose-6P => ascorbate (M00114)
  NAD biosynthesis, aspartate => quinolinate => NAD (M00115)
  Glutathione biosynthesis, glutamate => glutathione (M00118)
  Coenzyme A biosynthesis, pantothenate => CoA (M00120)
  Heme biosynthesis, plants and bacteria, glutamate => heme (M00121)
  Biotin biosynthesis, pimeloyl-ACP/CoA => biotin (M00123)
  Lipoic acid biosynthesis, plants and bacteria, octanoyl-ACP => dihydrolipoyl-E2/H (M00881)
  Lipoic acid biosynthesis, eukaryotes, octanoyl-ACP => dihydrolipoyl-H (M00882)
  Molybdenum cofactor biosynthesis, GTP => molybdenum cofactor (M00880)
  Phylloquinone biosynthesis, chorismate (+ phytyl-PP) => phylloquinol (M00932)
  Plastoquinone biosynthesis, homogentisate + solanesyl-PP => plastoquinol (M00933)
  Pyridoxal phosphate biosynthesis, R5P + glyceraldehyde-3P + glutamine => pyridoxal-P (M00916)
  Thiamine biosynthesis, plants, AIR (+ NAD+) => TMP/thiamine/TPP (M00897)
